gluconeogenesis III in Nostoc punctiforme
Subsystem of Nostoc-punctiforme (paromita98/RECONSTRUCTION-OF-GENOME-SCALE-METABOLIC-MODEL), a genome-scale metabolic model of Nostoc punctiforme. It holds 19 reactions and 11 genes.

1. (S)-malate:NAD+ oxidoreductase (rxn00248_c0), EC 1.1.1.37
   NAD + L-Malate <=> H+ + NADH + Oxaloacetate  (cytosol)
   Genes: NC_010628_1_4950646_4949783

2. 2-phospho-D-glycerate hydro-lyase (phosphoenolpyruvate-forming) (rxn00459_c0), EC 4.2.1.11
   2-Phospho-D-glycerate <=> H2O + Phosphoenolpyruvate  (cytosol)
   Genes: NC_010628_1_4408911_4407643

3. D-Fructose-1,6-bisphosphate 1-phosphohydrolase (rxn00549_c0), EC 3.1.3.11
   H2O + D-fructose-1,6-bisphosphate => Phosphate + D-fructose-6-phosphate  (cytosol)
   Genes: NC_010628_1_4932940_4933974 or NC_010628_1_5055566_5056576

4. D-glucose-6-phosphate aldose-ketose-isomerase (rxn00558_c0), EC 5.3.1.9
   D-glucose-6-phosphate <=> D-fructose-6-phosphate  (cytosol)
   Genes: NC_010628_1_4940007_4941527

5. beta-D-Glucose 6-phosphate ketol-isomerase (rxn02380_c0), EC 5.3.1.9
   beta-D-Glucose 6-phosphate <=> D-fructose-6-phosphate  (cytosol)
   Genes: NC_010628_1_4940007_4941527

6. D-fructose-1,6-bisphosphate D-glyceraldehyde-3-phosphate-lyase (glycerone-phosphate-forming) (rxn00786_c0), EC 4.1.2.13, 4.1.2.7
   D-fructose-1,6-bisphosphate <=> Glycerone-phosphate + Glyceraldehyde3-phosphate  (cytosol)
   Genes: NC_010628_1_244883_243828

7. D-glyceraldehyde-3-phosphate aldose-ketose-isomerase (rxn00747_c0), EC 5.3.1.1
   Glyceraldehyde3-phosphate <=> Glycerone-phosphate  (cytosol)
   Genes: NC_010628_1_5411038_5410319

8. Sedoheptulose 1,7-bisphosphate D-glyceraldehyde-3-phosphate-lyase (rxn01334_c0), EC 4.1.2.13, 4.1.2.7
   Sedoheptulose 1,7-bisphosphate <=> Glycerone-phosphate + D-Erythrose4-phosphate  (cytosol)
   Genes: NC_010628_1_244883_243828

9. D-Fructose 1-phosphate D-glyceraldehyde-3-phosphate-lyase (rxn01870_c0), EC 4.1.2.13, 4.1.2.7
   D-fructose-1-phosphate <=> Glycerone-phosphate + D-Glyceraldehyde  (cytosol)
   Genes: NC_010628_1_244883_243828

10. beta-D-fructose-1,6-bisphosphate D-glyceraldehyde-3-phosphate-lyase (glycerone-phosphate-forming) (rxn15116_c0), EC 4.1.2.13, 4.1.2.7
   1,6-di-O-phosphonato-beta-D-fructofuranose <=> Glycerone-phosphate + Glyceraldehyde3-phosphate  (cytosol)
   Genes: NC_010628_1_244883_243828

11. D-Glyceraldehyde-3-phosphate:NAD+ oxidoreductase(phosphorylating) (rxn00781_c0), EC 1.2.1.12
   Phosphate + NAD + Glyceraldehyde3-phosphate <=> H+ + NADH + 1,3-Bisphospho-D-glycerate  (cytosol)
   Genes: NC_010628_1_49424_48399 or NC_010628_1_544613_543624

12. ATP:3-phospho-D-glycerate 1-phosphotransferase (rxn01100_c0), EC 2.7.2.3
   3-Phosphoglycerate + ATP <=> ADP + 1,3-Bisphospho-D-glycerate  (cytosol)
   Genes: NC_010628_1_7333375_7334535

13. 2,3-bisphospho-D-glycerate 2-phosphohydrolase (rxn01104_c0), EC 5.4.2.11, 3.1.3.13
   H2O + DPG => Phosphate + 2 H+ + 3-Phosphoglycerate  (cytosol)

14. 2-Phospho-D-glycerate 2,3-phosphomutase (rxn01106_c0), EC 5.4.2.12
   2-Phospho-D-glycerate <=> 3-Phosphoglycerate  (cytosol)
   Genes: NC_010628_1_5442279_5440747

15. alpha-D-Glucose 6-phosphate ketol-isomerase (rxn01977_c0), EC 5.3.1.9
   D-glucose-6-phosphate <=> beta-D-Glucose 6-phosphate  (cytosol)
   Genes: NC_010628_1_4940007_4941527

16. 3-Phospho-D-erythronate hydro-lyase (rxn02936_c0), EC 4.2.1.11
   3-Phospho-D-erythronate <=> H2O + Phosphoenol-4-deoxy-3-tetrulosonate  (cytosol)
   Genes: NC_010628_1_4408911_4407643

17. alpha-D-Glucose 6-phosphate ketol-isomerase (rxn15364_c0), EC 5.3.1.9
   6-O-phosphonato-alpha-D-glucopyranose <=> 6-O-phosphonato-beta-D-fructofuranose  (cytosol)
   Genes: NC_010628_1_4940007_4941527

18. beta-D-Fructose 1,6-bisphosphate 1-phosphohydrolase (rxn15494_c0), EC 3.1.3.11
   H2O + 1,6-di-O-phosphonato-beta-D-fructofuranose => Phosphate + 6-O-phosphonato-beta-D-fructofuranose  (cytosol)
   Genes: NC_010628_1_4932940_4933974 or NC_010628_1_5055566_5056576

19. Fructose-bisphosphatase (rxn33589_c0), EC 3.1.3.11
   H2O + 1,6-di-O-phosphonato-beta-D-fructofuranose => Phosphate + D-fructose-6-phosphate  (cytosol)
   Genes: NC_010628_1_4932940_4933974 or NC_010628_1_5055566_5056576